chitin degradation to ethanol in an organism or community that the file does not name
Subsystem of R_gnavus (DriesClose/Validation-PaRMMoSaHN), a genome-scale metabolic model of an organism or community that the file does not name. It holds 5 reactions and 3 genes.

reaction | equation | compartment | EC | gene rule | PMID
rxn00159_c0: (S)-malate:NAD+ oxidoreductase (decarboxylating) | NAD + L-Malate -> CO2 + Pyruvate + NADH | cytosol | 1.1.1.38 | BPNJPA_09675 | -
rxn00162_c0: oxaloacetate carboxy-lyase (pyruvate-forming) | H+ + Oxaloacetate -> CO2 + Pyruvate | cytosol | 4.1.1.112, 4.1.1.3, 7.2.4.2 | (BPNJPA_07125 and BPNJPA_07130) or BPNJPA_09675 | -
rxn00175_c0: Acetate:CoA ligase (AMP-forming) | ATP + CoA + Acetate -> PPi + H+ + AMP + Acetyl-CoA | cytosol | 6.2.1.1 | - | -
rxn00226_c0: ATP:acetate adenylyltransferase | ATP + Acetate -> PPi + Acetyl adenylate | cytosol | 6.2.1.1 | - | -
rxn00176_c0: acetyl adenylate:CoA acetyltransferase | CoA + Acetyl adenylate -> H+ + AMP + Acetyl-CoA | cytosol | 6.2.1.1 | - | -